One subsystem of EMBL GEMs Corynebacterium jeikeium FDAARGOS 328, a genome-scale metabolic model of Corynebacterium jeikeium FDAARGOS 328: 44 reactions and 34 genes.
The model file names no subsystems; reactions are grouped by the subsystem or pathway that their identifiers have in BiGG, VMH, KEGG or MetaCyc, so a group may be only a fragment of its pathway.

1. Aldehyde dehydrogenase (propanal, NADP)
   H2O + NADP+ + Propanal => 2 H+ + NADPH + Propionate (n-C3:0)  (cytosol)
   Genes: WP_070549791.1

2. Propionate kinase, EC 2.7.2.15
   ADP + Propanoyl phosphate <=> ATP + Propionate (n-C3:0)  (cytosol)
   Genes: WP_049193781.1

3. Arginine deiminase, EC 3.5.3.6
   L-Arginine + H2O => L-Citrulline + Ammonium  (cytosol)

4. Deoxyribokinase, EC 2.7.1.15
   ATP + Deoxyribose => 2-Deoxy-D-ribose 5-phosphate + ADP + H+  (cytosol)
   Genes: WP_070429154.1

5. Deoxyribose-phosphate aldolase, EC 4.1.2.4
   2-Deoxy-D-ribose 5-phosphate => Acetaldehyde + Glyceraldehyde 3-phosphate  (cytosol)
   Genes: WP_088611825.1

6. Aldehyde dehydrogenase (acetaldehyde, NAD), EC 1.2.1.5
   Acetaldehyde + H2O + NAD+ => Acetate + 2 H+ + NADH  (cytosol)
   Genes: WP_070549791.1

7. Aldehyde dehydrogenase (acetaldehyde, NADP), EC 1.2.1.5
   Acetaldehyde + H2O + NADP+ => Acetate + 2 H+ + NADPH  (cytosol)
   Genes: WP_070549791.1

8. Fructose-1-phosphate kinase, EC 2.7.1.56
   ATP + D-Fructose 1-phosphate => ADP + D-Fructose 1,6-bisphosphate + H+  (cytosol)
   Genes: WP_016422627.1

9. Glucosamine-6-phosphate deaminase, EC 3.5.99.6
   D-Glucosamine 6-phosphate + H2O => D-Fructose 6-phosphate + Ammonium  (cytosol)
   Genes: WP_088611441.1

10. D-fructose 6-phosphate phosphatase
   D-Fructose 6-phosphate + H2O => D-Fructose + Phosphate  (cytosol)
   Genes: WP_070437289.1

11. Hexokinase (D-fructose:ATP), EC 2.7.1.4
   ATP + D-Fructose => ADP + D-Fructose 6-phosphate + H+  (cytosol)
   Genes: WP_070546905.1

12. Mannose-6-phosphate isomerase, EC 5.3.1.8
   D-Mannose 6-phosphate <=> D-Fructose 6-phosphate  (cytosol)
   Genes: WP_049172794.1

13. Galactokinase, EC 2.7.1.6
   ATP + D-Galactose <=> ADP + Alpha-D-Galactose 1-phosphate + H+  (cytosol)
   Genes: WP_083280582.1

14. Hydroxypyruvate isomerase, EC 5.3.1.22
   Hydroxypyruvate <=> 2-Hydroxy-3-oxopropanoate  (cytosol)
   Genes: WP_070546720.1

15. Lactaldehyde dehydrogenase, EC 1.2.1.22
   H2O + L-Lactaldehyde + NAD+ => 2 H+ + L-Lactate + NADH  (cytosol)
   Genes: WP_070549791.1

16. Lacaldehyde reductase (S-propane-1,2-diol forming), EC 1.1.1.77
   H+ + L-Lactaldehyde + NADH <=> (S)-Propane-1,2-diol + NAD+  (cytosol)

17. Maltose trehalose isomerase, EC 5.4.99.16
   Trehalose <=> Maltose  (cytosol)
   Genes: WP_049189388.1 or WP_049189389.1

18. Amylomaltase (maltotriose), EC 2.4.1.25
   Maltose + Maltotriose => D-Glucose + Maltotetraose  (cytosol)
   Genes: WP_049189616.1

19. Amylomaltase (maltotetraose), EC 2.4.1.25
   Maltose + Maltotetraose => D-Glucose + Maltopentaose  (cytosol)
   Genes: WP_049189616.1

20. Amylomaltase (maltopentaose), EC 2.4.1.25
   Maltose + Maltopentaose => D-Glucose + Maltohexaose  (cytosol)
   Genes: WP_049189616.1

21. Amylomaltase (maltohexaose), EC 2.4.1.25
   Maltose + Maltohexaose => D-Glucose + Maltoheptaose  (cytosol)
   Genes: WP_049189616.1

22. Maltodextrin phosphorylase (maltoheptaose), EC 2.4.1.1
   Maltoheptaose + Phosphate <=> D-Glucose 1-phosphate + Maltohexaose  (cytosol)
   Genes: WP_088611488.1

23. Maltodextrin phosphorylase (maltopentaose), EC 2.4.1.1
   Maltopentaose + Phosphate <=> D-Glucose 1-phosphate + Maltotetraose  (cytosol)
   Genes: WP_088611488.1

24. Maltodextrin phosphorylase (maltohexaose), EC 2.4.1.1
   Maltohexaose + Phosphate <=> D-Glucose 1-phosphate + Maltopentaose  (cytosol)
   Genes: WP_088611488.1

25. Phosphoglucomutase, EC 5.4.2.5
   D-Glucose 1-phosphate <=> D-Glucose 6-phosphate  (cytosol)
   Genes: WP_048733320.1 or WP_080971467.1

26. Maltodextrin glucosidase (maltotetraose)
   H2O + Maltotetraose => D-Glucose + Maltotriose  (cytosol)
   Genes: WP_088611451.1

27. Maltodextrin glucosidase (maltotriose), EC 3.2.1.20
   H2O + Maltotriose => D-Glucose + Maltose  (cytosol)
   Genes: WP_088611451.1

28. Phosphoglycolate phosphatase, EC 3.1.3.18
   2-Phosphoglycolate + H2O => Glycolate + Phosphate  (cytosol)
   Genes: WP_088611605.1

29. Phosphomannomutase, EC 5.4.2.8
   D-Mannose 1-phosphate <=> D-Mannose 6-phosphate  (cytosol)
   Genes: WP_016422094.1 or WP_070439292.1 or WP_080971513.1

30. Mannose 6-phosphate phosphatase
   H2O + D-Mannose 6-phosphate => D-Mannose + Phosphate  (cytosol)
   Genes: WP_070437289.1 or WP_088611567.1

31. Hexokinase (D-mannose:ATP), EC 2.7.1.7
   ATP + D-Mannose => ADP + H+ + D-Mannose 6-phosphate  (cytosol)

32. Pyruvate synthase
   2-Oxobutanoate + CoA + Ferredoxin (oxidized form 4:2) <=> CO2 + H+ + Propanoyl-CoA + Ferredoxin (reduced form 4:2)  (cytosol)

33. 4-methyl-2-oxopentaoate dehydrogenase (ferredoxin)
   4-Methyl-2-oxopentanoate + CoA + Ferredoxin (oxidized form 4:2) <=> CO2 + H+ + Isovaleryl-CoA + Ferredoxin (reduced form 4:2)  (cytosol)

34. 3-oxoacid CoA-transferase (Succinyl-CoA: 3-methylbutanoate)
   Succinyl-CoA + 3-Methylbutanoic acid <=> Succinate + Isovaleryl-CoA  (cytosol)

35. Propanoyl-CoA: succinate CoA-transferase, EC 2.8.3.1
   Propanoyl-CoA + Succinate => Propionate (n-C3:0) + Succinyl-CoA  (cytosol)
   Genes: WP_048735346.1 or WP_070605060.1

36. Methylmalonyl-CoA mutase, EC 5.4.99.2
   Succinyl-CoA => (R)-Methylmalonyl-CoA  (cytosol)
   Genes: WP_088611541.1 and WP_088611542.1

37. Methylmalonyl-CoA epimerase, EC 5.1.99.1
   (R)-Methylmalonyl-CoA <=> (S)-Methylmalonyl-CoA  (cytosol)
   Genes: WP_005509354.1 or WP_088611836.1

38. Methylmalonyl-CoA decarboxylase, EC 4.1.1.9
   H+ + (S)-Methylmalonyl-CoA => CO2 + Propanoyl-CoA  (cytosol)

39. Phosphate acetyltransferase, EC 2.3.1.8
   Phosphate + Propanoyl-CoA => CoA + Propanoyl phosphate  (cytosol)

40. UDPglucose 4-epimerase, EC 5.1.3.2
   UDPglucose <=> UDPgalactose  (cytosol)
   Genes: WP_016422642.1 or WP_070595859.1 or WP_088611887.1

41. Glycerol-3-phosphatase, EC 3.1.3.21
   Glycerol 3-phosphate + H2O => Glycerol + Phosphate  (cytosol)
   Genes: WP_070437289.1

42. Glycerol kinase, EC 2.7.1.30
   ATP + Glycerol => ADP + Glycerol 3-phosphate + H+  (cytosol)
   Genes: WP_088611778.1

43. Ribose 5-phosphate phosphatase
   H2O + Alpha-D-Ribose 5-phosphate => Phosphate + D-Ribose  (cytosol)
   Genes: WP_070437289.1

44. Ribokinase, EC 2.7.1.15
   ATP + D-Ribose => ADP + H+ + Alpha-D-Ribose 5-phosphate  (cytosol)
   Genes: WP_070429154.1 or WP_088611725.1

Genes: WP_070549791.1, WP_049189616.1, WP_070429154.1, WP_088611825.1, WP_070437289.1, WP_016422627.1, WP_088611441.1, WP_083280582.1, WP_088611778.1, WP_070546905.1, WP_070546720.1, WP_049172794.1, WP_088611451.1, WP_088611488.1, WP_005509354.1, WP_088611836.1, WP_088611541.1, WP_088611542.1, WP_088611567.1, WP_049189388.1, WP_049189389.1, WP_088611605.1, WP_048733320.1, WP_080971467.1, WP_016422094.1, WP_070439292.1, WP_080971513.1, WP_049193781.1, WP_048735346.1, WP_070605060.1, WP_088611725.1, WP_016422642.1, WP_070595859.1, WP_088611887.1

Subsystem: Alternate Carbon Metabolism